1,2,4,5-tetrachlorobenzene degradation in Isoalcanivorax pacificus
Subsystem of Alcanivorax-pacificus (paromita98/RECONSTRUCTION-OF-GENOME-SCALE-METABOLIC-MODEL), a genome-scale metabolic model of Isoalcanivorax pacificus. It holds 4 reactions.

1. rxn04646 (rxn04646_c0), EC 1.14.12.26
   H+ + O2 + NADH + Trichlorobenzene A -> NAD + 3,4,6-Trichloro-cis-1,2-dihydroxycyclohexa-3,5-diene  (cytosol)
   KEGG R06831; MetaNetX MNXR110576

2. rxn04671 (rxn04671_c0), EC 1.14.12.26
   H+ + O2 + NADH + Chlorobenzene -> NAD + 3-Chloro-cis-1,2-dihydroxycyclohexa-3,5-diene  (cytosol)
   KEGG R06856; MetaNetX MNXR110595

3. RXN-9853 (rxn25893_c0), EC 1.14.12.26
   H+ + O2 + NADH + 1,3-Dichlorobenzene -> NAD + (1R,2S)-3,5-dichlorocyclohexa-3,5-diene-1,2-diol  (cytosol)

4. RXN-9878 (rxn25906_c0), EC 1.14.12.26
   H+ + O2 + NADH + o-Dichlorobenzene -> NAD + (1R,2S)-3,4-dichlorocyclohexa-3,5-diene-1,2-diol  (cytosol)